Lipoic acid metabolism in an organism or community that the file does not name
Subsystem of 1496.2747.PATRIC.KEGGprot.bhi (csbl/cdifficile_diet_interactions), a genome-scale metabolic model of an organism or community that the file does not name. It holds 3 reactions and 4 genes.
The model file names no subsystems; reactions are grouped by the subsystem or pathway that their identifiers have in BiGG, VMH, KEGG or MetaCyc, so a group may be only a fragment of its pathway.
The model names genes by KEGG entries, such as cdf:CD630_16540. These are probably homologs, not this organism's own genes.

1. ATP:lipoate adenylyltransferase, EC 2.7.7.63
   (R)-Lipoic acid + ATP → PPi + Lipoyl-AMP  (cytosol)
   Genes: cdf:CD630_16540 or cdf:CD630_07330 or cdf:CD630_00460

2. rxn07585, EC 2.7.7.63
   Lipoyl-AMP + Apoprotein ⇌ Protein N6-(lipoyl)lysine + AMP + 2 H+  (cytosol)
   Genes: cdf:CD630_16540 or cdf:CD630_07330 or cdf:CD630_00460

3. octanoyl-[acp]:protein N6-octanoyltransferase, EC 2.3.1.181
   Apoprotein + Octanoyl-ACP ⇌ Protein N6-(octanoyl)lysine + H+ + ACP  (cytosol)
   Genes: bdo:EL88_08185